# 2-Acyl-sn-glycero-3-phosphoethanolamine (N-C12:0) metabolism (SMP0699230)

Organism: Yersinia pestis
Category: Metabolite Pathway / Metabolic
Propagated by homology from SMP0653513

## Summary
The metabolism of 1-Acyl-sn-glycero-3-phosphoethanolamine compounds represents a tightly coordinated sequence of biosynthetic and degradative processes that connect lipid metabolism with central carbon pathways such as glycolysis. The pathway typically begins with the formation of glycerol 3-phosphate, generated through the NADPH-dependent reduction of dihydroxyacetone phosphate (DHAP) by glycerol-3-phosphate dehydrogenase, linking the lipid pathway to glycolytic intermediates. This glycerol 3-phosphate then serves as a foundational scaffold for phospholipid biosynthesis. In the first acylation step, glycerol-3-phosphate acyltransferase transfers an acyl group from a corresponding acyl-CoA (such as lauroyl-, myristoyl-, or palmitoyl-CoA) to the sn-1 position, producing a lysophosphatidic acid (LysoPA) species. A second acyl chain, typically unsaturated, is added at the sn-2 position by 1-acylglycerol-3-phosphate O-acyltransferase, forming a fully acylated phosphatidic acid (PA). This PA is then activated by CDP-diglyceride synthetase using cytidine triphosphate (CTP) to yield CDP-diacylglycerol (CDP-DG), a key intermediate in the biosynthesis of phospholipids. Through the action of phosphatidylserine synthase, L-serine is incorporated to form phosphatidylserine (PS), which is subsequently decarboxylated by phosphatidylserine decarboxylase to produce phosphatidylethanolamine (PE). This PE can then undergo N-acylation of its ethanolamine headgroup, catalyzed by phospholipase A1, which transfers an additional acyl group (often saturated) from an acyl-CoA to form 1-Acyl-sn-glycero-3-phosphoethanolamine (N-acyl-PE). At this point, the N-acyl-PE molecule may function as a membrane-associated signaling or structural lipid. However, it can also be routed back into central metabolism. Glycerophosphoryl diester phosphodiesterase hydrolyzes the compound to yield 1-acyl-sn-glycerol 3-phosphate, ethanolamine, and a proton. The liberated ethanolamine is further catabolized by ethanolamine ammonia-lyase, which converts it into acetaldehyde and ammonia. Acetaldehyde is then oxidized by acetaldehyde dehydrogenase in the presence of NAD⁺ and Coenzyme A to form acetyl-CoA, a core metabolic intermediate that feeds directly into the TCA cycle or glycolysis via the acetyl-CoA.